Streptomycin biosynthesis in Enterococcus hirae
Subsystem of 1354.41 (emmamglass/PATHGENN), a genome-scale metabolic model of Enterococcus hirae. It holds 6 reactions and 10 genes.
The model file names no subsystems; reactions are grouped by the subsystem or pathway that their identifiers have in BiGG, VMH, KEGG or MetaCyc, so a group may be only a fragment of its pathway.
Gene identifiers with a prefix, such as myl:C3E77_01360, appear to be sequence matches in KEGG and can belong to other species.

- D-Glucose + ATP ⇌ D-glucose-6-phosphate + ADP + H+ in the cytosol. Hexokinase (EC 2.7.1.1, 2.7.1.2), encoded by myl:C3E77_01360 or ljo:LJ_0195 or ehr:EHR_10100 or phs:C2L64_03465 or rgu:A4W93_04245.
- Glucose-1-phosphate + TTP ⇌ PPi + dTDPglucose in the cytosol. Dttp:Alpha-D-Glucose-1-Phosphate Thymidylyltransferase (EC 2.7.7.24), encoded by ehr:EHR_00195.
- dTDPglucose → H2O + dTDP-4-oxo-6-deoxy-D-glucose in the cytosol. Dtdp-Glucose 4,6-Dehydratase (EC 4.2.1.46), encoded by ehr:EHR_00185.
- dTDP-4-oxo-6-deoxy-D-glucose ⇌ dTDP-4-oxo-L-rhamnose in the cytosol. dTDP-4-dehydro-6-deoxy-D-glucose 3,5-epimerase (EC 5.1.3.13), encoded by ehr:EHR_00190.
- NADPH + H+ + dTDP-4-oxo-L-rhamnose ⇌ dTDP-rhamnose + NADP in the cytosol. Dtdp-4-Dehydrorhamnose Reductase (EC 1.1.1.133), encoded by ehr:EHR_00180.
- Inositol 3-phosphate + H2O → Phosphate + L-Inositol in the cytosol. Myo-Inositol-1(Or 4)-Monophosphatase (EC 3.1.3.25), encoded by ehr:EHR_12825.